Nicotinate and nicotinamide metabolism in Stenotrophomonas maltophilia (strain R551-3)
Subsystem of Path2Models BMID000000141139, a genome-scale metabolic model of Stenotrophomonas maltophilia (strain R551-3). It holds 20 reactions and 26 genes.
The model assigns no subsystems; reactions are grouped by the KEGG pathway of their KEGG reaction, so a group may be only a fragment of its pathway. Arrows are two-way because the pipeline did not curate directions.

- H(+) + hydrogen peroxide + Iminoaspartate <=> dioxygen + L-aspartate(1-) in the intracellular. L-aspartate:oxygen oxidoreductase (EC 1.4.3.16), encoded by MetaCyc_GH1H_1588_MONOMER.
- Iminoaspartate + glycerone phosphate <=> 2 H2O + quinolinate(2-) + phosphate in the intracellular. glycerone phosphate:iminosuccinate alkyltransferase (cyclizing) (EC 2.5.1.72), no gene assigned.
- 2 H(+) + 5-phosphoribosyl diphosphate + quinolinate(2-) <=> diphosphate(3-) + CO(2) + nicotinate beta-D-ribonucleotide in the intracellular. Nicotinate-nucleotide:pyrophosphate phosphoribosyltransferase (carboxylating) (EC 2.4.2.19), encoded by Smal_1368 or MetaCyc_GH1H_1405_MONOMER.
- H2O + deamido-NAD(2-) <=> 2 H(+) + AMP + nicotinate beta-D-ribonucleotide in the intracellular. Deamino-NAD+ nucleotidohydrolase (EC 3.6.1.22, 3.6.1.9), encoded by Smal_3700.
- nicotinate beta-D-ribonucleotide + H2O <=> beta-D-ribosylnicotinate + phosphate in the intracellular. Nicotinate D-ribonucleotide phosphohydrolase (EC 3.1.3.5), encoded by Smal_1458 or Smal_2603.
- H(+) + nicotinate beta-D-ribonucleotide + ATP <=> diphosphate(3-) + deamido-NAD(2-) in the intracellular. ATP:nicotinamide-nucleotide adenylyltransferase (EC 2.7.7.1, 2.7.7.18), encoded by Smal_2909 or MetaCyc_GH1H_2980_MONOMER.
- H2O + ATP + deamido-NAD(2-) + L-glutamine zwitterion <=> H(+) + diphosphate(3-) + AMP + NAD(+) + L-glutamate in the intracellular. Deamido-NAD+:L-glutamine amido-ligase (AMP-forming) (EC 6.3.1.5, 6.3.5.1), encoded by Smal_3162 or MetaCyc_GH1H_3234_MONOMER.
- H2O + NAD(+) <=> 2 H(+) + AMP + beta-nicotinamide D-ribonucleotide in the intracellular. NAD+ phosphohydrolase (EC 3.6.1.22, 3.6.1.9, 6.5.1.2), encoded by Smal_3700.
- H(+) + ATP + beta-nicotinamide D-ribonucleotide <=> diphosphate(3-) + NAD(+) in the intracellular. ATP:nicotinamide-nucleotide adenylyltransferase (EC 2.7.7.1, 2.7.7.18), encoded by Smal_2909.
- H(+) + NADP(+) + ADP <=> ATP + NAD(+) in the intracellular. ATP:NAD+ 2'-phosphotransferase (EC 2.7.1.23), encoded by Smal_2604 or Smal_0700 or Smal_0704 or Smal_0705 or MetaCyc_GH1H_2665_MONOMER.
- NADPH + NAD(+) <=> NADH(2-) + NADP(+) in the intracellular. NADPH:NAD+ oxidoreductase (EC 1.6.1.1, 1.6.1.2), encoded by Smal_0700 or Smal_0704 or Smal_0705 or Smal_2604 or MetaCyc_GH1H_717_MONOMER or MetaCyc_GH1H_718_MONOMER.
- H2O + NADP(+) <=> NAD(+) + phosphate in the intracellular. NADP+ 2'-phosphohydrolase (EC 3.1.3.-), encoded by MetaCyc_GH1H_53_MONOMER.
- H(+) + diphosphate(3-) + AMP + NAD(+) <=> NH4(+) + ATP + deamido-NAD(2-) in the intracellular. deamido-NAD+:ammonia ligase (AMP-forming) (EC 6.3.1.5, 6.3.5.1), encoded by Smal_3162 or MetaCyc_GH1H_3234_MONOMER.
- H2O + nicotinamide <=> NH4(+) + nicotinate in the intracellular. Nicotinamide amidohydrolase (EC 3.5.1.19), encoded by Smal_0214 or MetaCyc_GH1H_804_MONOMER or MetaCyc_GH1H_214_MONOMER.
- H(+) + nicotinate + 5-phosphoribosyl diphosphate <=> diphosphate(3-) + nicotinate beta-D-ribonucleotide in the intracellular. Nicotinate D-ribonucleotide:diphosphate phosphoribosyltransferase (EC 2.4.2.11), encoded by Smal_0559 or MetaCyc_GH1H_571_MONOMER.
- H2O + beta-nicotinamide D-ribonucleotide <=> NH4(+) + nicotinate beta-D-ribonucleotide in the intracellular. Nicotinamide-D-ribonucleotide amidohydrolase (EC 3.5.1.42), encoded by MetaCyc_GH1H_1519_MONOMER.
- H2O + NAD(+) <=> H(+) + nicotinamide + ADP-D-ribose in the intracellular. NAD nucleosidase, mitochondrial (EC 3.2.2.5, 3.2.2.6, 3.5.1.-), no gene assigned.
- H(+) + nicotinamide + beta-D-ribose <=> beta-nicotinamide D-riboside + H2O in the intracellular. N-ribosylnicotinamide ribohydrolase (EC 3.2.2.1, 3.2.2.3), encoded by Smal_3255.
- H2O + beta-nicotinamide D-ribonucleotide <=> beta-nicotinamide D-riboside + phosphate in the intracellular. Nicotinamide ribonucleotide phosphohydrolase (EC 3.1.3.5), encoded by Smal_1458 or Smal_2603 or MetaCyc_GH1H_53_MONOMER or MetaCyc_GH1H_2664_MONOMER.
- H2O + beta-nicotinamide D-ribonucleotide <=> H(+) + nicotinamide + D-ribose 5-phosphate in the intracellular. Nicotinamide D-ribonucleotide phosphoribohydrolase (EC 3.2.2.14), no gene assigned.

Genes: Smal_3700, Smal_1368, MetaCyc_GH1H_1405_MONOMER, Smal_1458, Smal_2603, Smal_2909, MetaCyc_GH1H_2980_MONOMER, Smal_3162, MetaCyc_GH1H_3234_MONOMER, Smal_0559, MetaCyc_GH1H_571_MONOMER, Smal_0214, MetaCyc_GH1H_804_MONOMER, MetaCyc_GH1H_214_MONOMER, MetaCyc_GH1H_53_MONOMER, MetaCyc_GH1H_2664_MONOMER, Smal_3255, Smal_2604, Smal_0700, Smal_0704, Smal_0705, MetaCyc_GH1H_2665_MONOMER, MetaCyc_GH1H_717_MONOMER, MetaCyc_GH1H_718_MONOMER, MetaCyc_GH1H_1519_MONOMER, MetaCyc_GH1H_1588_MONOMER